Alternate carbon metabolism in Saccharomyces cerevisiae S288C
Subsystem of Model Exported from COBRA Toolbox (hongzhonglu/yeast_GEM_multi_omics_analysis), a genome-scale metabolic model of Saccharomyces cerevisiae S288C. It holds 6 reactions and 2 genes.

1. D-arabinono-1,4-lactone oxidase (r_0319)
   D-arabinono-1,4-lactone + oxygen → dehydro-D-arabinono-1,4-lactone + H+ + hydrogen peroxide  (cytoplasm)
   Genes: ALO1 [YML086C]
   Note: model.S(601,283) curated (PR #222) | rxnDirection curated (PR #227)

2. 4-nitrophenyl phosphate phosphohydrolase (r_4220)
   H2O + 4-nitrophenyl phosphate ⇌ H+ + phosphate + 4-nitrophenol  (cytoplasm)
   Genes: PHO13 [YDL236W]
   Note: added after new annotation (PR #142)

3. beta-glucosidase (methyl-alpha-D-glucoside) (r_4390)
   H2O + methyl alpha-D-glucopyranoside ⇌ D-glucose + methanol  (cytoplasm)

4. arabinose reductase (D-arabinose) (r_4491)
   D-arabinose + H+ + NADPH → NADP(+) + D-arabinitol  (cytoplasm)
   Note: added after the Biolog update (PR #149); D-arabinose_C Source

5. Carboxylic ester hydrolases (r_4569)
   acetate + H+ + Hydroquinone → H2O + 4-hydroxyphenyl acetate  (cytoplasm)
   Note: metabolites observed in metabolomics data (PR #156)

6. 3-oxopropanoate carboxy-lyase (r_4575)
   H+ + 3-oxopropanoate → acetaldehyde + carbon dioxide  (cytoplasm)
   Note: metabolites observed in metabolomics data (PR #156)

Genes: ALO1, PHO13